One subsystem of AGORA2 Staphylococcus aureus subsp aureus A017934 97, a genome-scale metabolic model of Staphylococcus aureus subsp aureus A017934 97, version 2.01: 9 reactions and 15 genes.

- 2 Acetyl-CoA ⇌ Acetoacetyl-CoA + CoA in the cytosol. Acetyl Coenzyme A C-Acetyltransferase (EC 2.3.1.9), encoded by (SHAG_RS06115 or SHAG_RS18165 or SHAG_RS17540) or (SHAG_RS18165 or SHAG_RS06115).
- chorismate + L-glutamine → anthranilate + L-glutamate + H+ + Pyruvate in the cytosol. anthranilate synthase (EC 4.1.3.27), encoded by 585147.3.970_1.peg or 585147.3.971_2.peg.
- anthranilate + 5-Phospho-alpha-D-ribose 1-diphosphate → Diphosphate + N-(5-Phospho-D-ribosyl)anthranilate in the cytosol. anthranilate phosphoribosyltransferase (EC 2.4.2.18), encoded by 585147.3.972_5.peg or 585147.3.973_5.peg.
- N-(5-Phospho-D-ribosyl)anthranilate ⇌ 1-(2-Carboxyphenylamino)-1-deoxy-D-ribulose 5-phosphate in the cytosol. phosphoribosylanthranilate isomerase (EC 5.3.1.24), encoded by 585147.3.975_6.peg.
- 1-(2-Carboxyphenylamino)-1-deoxy-D-ribulose 5-phosphate + H+ → C-(3-Indolyl)-glycerol 3-phosphate + CO2 + H2O in the cytosol. indole-3-glycerol-phosphate synthase (EC 4.1.1.48), encoded by 585147.3.974_9.peg.
- C-(3-Indolyl)-glycerol 3-phosphate + L-serine → Glyceraldehyde 3-phosphate + H2O + L-tryptophan in the cytosol. tryptophan synthase (indoleglycerol phosphate) (EC 4.2.1.20), encoded by 585147.3.976_11.peg or 585147.3.977_10.peg.
- C-(3-Indolyl)-glycerol 3-phosphate ⇌ Glyceraldehyde 3-phosphate + Indole in the cytosol. (1S,2R)-1-C-(indol-3-yl)glycerol 3-phosphate (EC 4.2.1.20), encoded by SHAG_RS09860 and SHAG_RS09855.
- Indole + L-serine → H2O + L-tryptophan in the cytosol. tryptophan synthase (indole) (EC 4.2.1.122, 4.2.1.20), encoded by SHAG_RS09855 and SHAG_RS09860.
- chorismate + Ammonium → anthranilate + H2O + H+ + Pyruvate in the cytosol. anthranilate synthase 2 (EC 4.1.3.27), encoded by SHAG_RS09835 and SHAG_RS09830.

Subsystem: Tryptophan metabolism